# Arginine biosynthesis - Yersinia pseudotuberculosis EP2/+
KEGG pathway ypr00220
Organism: Yersinia pseudotuberculosis EP2/+ (Prokaryotes > Bacteria > Enterobacteria > Yersinia)
Projected from a reference pathway through KEGG orthologs, so not all of it need apply to this organism.
Class: Metabolism > Amino acid metabolism

Ornithine biosynthesis, glutamate => ornithine (module M00028, complete in this genome)
1. L-Glutamate => N-Acetyl-L-glutamate. Acetyl-CoA + L-Glutamate <=> CoA + N-Acetyl-L-glutamate (R00259, EC 2.3.1.1). Catalysed by amino-acid N-acetyltransferase: argA (BZ20_3138).
2. N-Acetyl-L-glutamate => N-Acetyl-L-glutamate 5-phosphate. ATP + N-Acetyl-L-glutamate <=> ADP + N-Acetyl-L-glutamate 5-phosphate (R02649, EC 2.7.2.8). Catalysed by acetylglutamate kinase: argB (BZ20_2011).
3. N-Acetyl-L-glutamate 5-phosphate => N-Acetyl-L-glutamate 5-semialdehyde. N-Acetyl-L-glutamate 5-semialdehyde + Orthophosphate + NADP+ <=> N-Acetyl-L-glutamate 5-phosphate + NADPH + H+ (R03443, EC 1.2.1.38). Catalysed by N-acetyl-gamma-glutamyl-phosphate reductase: argC (BZ20_2012).
4. N-Acetyl-L-glutamate 5-semialdehyde => N-Acetylornithine. N-Acetylornithine + 2-Oxoglutarate <=> N-Acetyl-L-glutamate 5-semialdehyde + L-Glutamate (R02283, EC 2.6.1.11). Catalysed by acetylornithine/N-succinyldiaminopimelate aminotransferase: astC (BZ20_2364).
5. N-Acetylornithine => L-Ornithine. N-Acetylornithine + H2O <=> Acetate + L-Ornithine (R00669, EC 3.5.1.16). Catalysed by acetylornithine deacetylase: argE (BZ20_2013).

Arginine biosynthesis, ornithine => arginine (module M00844, complete in this genome)
1. Carbamoyl phosphate + L-Ornithine => L-Citrulline. Carbamoyl phosphate + L-Ornithine <=> Orthophosphate + L-Citrulline (R01398, EC 2.1.3.3). Catalysed by ornithine carbamoyltransferase: argF (BZ20_1580).
2. L-Citrulline + L-Aspartate => N-(L-Arginino)succinate. ATP + L-Citrulline + L-Aspartate <=> AMP + Diphosphate + N-(L-Arginino)succinate (R01954, EC 6.3.4.5). Catalysed by argininosuccinate synthase: argG (BZ20_384).
3. N-(L-Arginino)succinate => L-Arginine + Fumarate. N-(L-Arginino)succinate <=> Fumarate + L-Arginine (R01086, EC 4.3.2.1). Catalysed by argininosuccinate lyase: argH (BZ20_2010).

Ornithine-ammonia cycle (module M00978, partly present)
1. Ammonia => L-Glutamine. ATP + L-Glutamate + Ammonia <=> ADP + Orthophosphate + L-Glutamine (R00253, EC 6.3.1.2). Catalysed by glutamine synthetase: glnA (BZ20_2097).
2. L-Glutamine => Carbamoyl phosphate. 2 ATP + L-Glutamine + HCO3- + H2O <=> 2 ADP + Orthophosphate + L-Glutamate + Carbamoyl phosphate (R00575, EC 6.3.5.5). Catalysed by carbamoyl-phosphate synthase large subunit: carB (BZ20_1470); carbamoyl-phosphate synthase small subunit: carA (BZ20_1471).
3. Carbamoyl phosphate => L-Citrulline. Reaction R01398 (argF), as in step 1 of module M00844.
4. L-Citrulline => N-(L-Arginino)succinate. Reaction R01954 (argG), as in step 2 of module M00844.
5. N-(L-Arginino)succinate => L-Arginine. Reaction R01086 (argH), as in step 3 of module M00844.
6. L-Arginine => CO2 + Ammonia. Reaction R13308. No gene is listed for this step.

Further reactions
N-Acetyl-L-citrulline => L-Citrulline. N-Acetyl-L-citrulline + H2O <=> Acetate + L-Citrulline (R09107, EC 3.5.1.16). Catalysed by acetylornithine deacetylase: argE.
L-Glutamate <=> Ammonia. L-Glutamate + NADP+ + H2O <=> 2-Oxoglutarate + Ammonia + NADPH + H+ (R00248, EC 1.4.1.4). Catalysed by glutamate dehydrogenase (NADP+): gdhA (BZ20_2279).
L-Glutamine => Ammonia. L-Glutamine + H2O <=> L-Glutamate + Ammonia (R00256, EC 3.5.1.2, 6.3.5.5). Catalysed by glutaminase: glsA (BZ20_181), glsA (BZ20_2974); carbamoyl-phosphate synthase large subunit: carB; carbamoyl-phosphate synthase small subunit: carA.
Urea => Ammonia + HCO3-. Urea + 2 H2O <=> HCO3- + 2 Ammonia (R13420, EC 3.5.1.5). Catalysed by urease subunit alpha: ureC (BZ20_3230); urease subunit beta: ureB (BZ20_3229); urease subunit gamma: ureA (BZ20_3228).
2-Oxoglutarate => L-Glutamate. L-Alanine + 2-Oxoglutarate <=> Pyruvate + L-Glutamate (R00258, EC 2.6.1.2). Catalysed by alanine-synthesizing transaminase: BZ20_3620.
2-Oxoglutarate => L-Glutamate. L-Aspartate + 2-Oxoglutarate <=> Oxaloacetate + L-Glutamate (R00355, EC 2.6.1.1). Catalysed by aspartate aminotransferase: aspC (BZ20_539).

Modules complete in this genome
Ornithine biosynthesis, glutamate => ornithine (M00028)
Arginine biosynthesis, ornithine => arginine (M00844)
